blankName (saracardoso/Metabolic_Models): Exchange/demand reactions
Organism: Homo sapiens
1497 reactions.

reaction | equation | compartment | EC | gene rule | PMID
MAR10389: Transport of Myo-Inositol 1-Phosphate, Proton Symport | H+ [extracellular] + inositol-1-phosphate [extracellular] => H+ [cytosol] + inositol-1-phosphate [cytosol] | several | - | - | 8145081 Closed in the default model.
Boundary reactions, extracellular, both ways: benzo[a]pyrene; naphthalene; aflatoxin B1; trichloroethene; bromobenzene; 7,12-dimethylbenz[a]anthracene; 4-(n-nitrosomethylamino)-1-(3-pyridyl)-1-butanone; 1-nitronaphthalene; 1,1-dichloroethylene; 1,2-dibromoethane; TAG-extraction; propanoate; butyrate; valeric acid; hexanoic acid; octanoic acid; nonanoic acid; decanoic acid; glucose; linoleate; linolenate; phytanic acid; histidine; isoleucine; leucine; lysine; methionine; phenylalanine; threonine; tryptophan; valine; H2O; O2; LDL remnant; CO2; alanine; asparagine; glutamine; tyrosine; cysteine; arginine; glycine; proline; serine; aspartate; glutamate; Pi; NH3; sulfate; urate; Fe2+; HCO3-; H+; choline; ethanolamine; glycerol; acetate; ornithine; sulfite; methylimidazoleacetic acid; 4-aminobutyrate; dopamine; noradrenaline; 5-hydroxy-L-tryptophan; adrenaline; Fe3+; D-aspartate; D-alanine; ethanol; 5-formyl-THF; lactose; H2S; 1-methylnicotinamide; thiamin-P; heme; dihydroneopterin; biotin; keratan sulfate I; keratan sulfate II (core 2-linked); keratan sulfate II (core 4-linked); chondroitin sulfate A (GalNAc4S-GlcA) proteoglycan; chondroitin sulfate B - dermatan sulfate (IdoA2S-GalNAc4S) proteoglycan; chondroitin sulfate C (GalNAc6S-GlcA) proteoglycan; chondroitin sulfate D (GlcNAc6S-GlcA2S) proteoglycan; chondroitin sulfate E (GalNAc4,6diS-GlcA) proteoglycan; hyaluronate; sialyl-Tn antigen; disialyl-T antigen; estradiol-17beta 3-glucuronide; sarcosine; acetoacetate; pyruvate; (R)-3-hydroxybutanoate; L-lactate; D-lactate; mannose; xylitol; fructose; galactose; ADP-ribose; nicotinate; riboflavin; pyridoxine; pantothenate; folate; retinol; nitrite; chloride; alpha-tocopherol; alpha-tocotrienol; gamma-tocopherol; ITP; dITP; ascorbate; thiamin; hydrogen-cyanide; homoserine; leukotriene F4; oxalate; lipoic acid; glucosamine; selenate; 2-acetyl-1-alkyl-sn-glycero-3-phosphocholine; citrulline; D-xylose; glycophosphatidylinositol-(GPI)-anchored-protein-precursor; 10-formyl-THF; 10-formyl-THF-glu(7); fatty acid pool; 13-cis-retinoyl-glucuronide; 24R,25-dihyoxyvitamin D2; 25-hydroxyvitamin D2; calcidiol; 2-hydroxybutyrate; 2-methylcitrate; 3,4-dihydroxyphenylethyleneglycol; L-dopa; cGMP; L-3-amino-isobutanoate; D-3-amino-isobutanoate; 4-hydroxy-debrisoquine; 4-hydroxyphenylacetate; isocaproic-aldehyde; 4-pyridoxate; 5-alpha-dihydrotestosterone; 5-hydroxy-omeprazole; 5-methyl-THF; heptaglutamyl-folate(DHF); heptaglutamyl-folate(THF); L-arabitol.
Boundary reactions, extracellular, both ways: acetaldehyde; acetone; sialyl(1,3)-sialyl(2,6)-galactosylgloboside; adenine; adenosine; ADP; ADP-ribose-2-phosphate; etiocholan-3alpha-ol-17-one 3-glucuronide; AKG; beta-alanine; aldosterone; AMP; androsterone; androsterone-glucuronide; antipyrine; 20alpha-hydroxy-4-pregnen-3-one; aquacob(III)alamin; L-arabinose; bilirubin; cAMP; beta-carotene; (-)-trans-carveol; cys-gly; cholate; glycocholate; taurocholate; glycochenodeoxycholate; taurochenodeoxycholate; cholesterol; citrate; CO; creatine; cytosine; L-carnitine; cortisol; corticosterone; cytidine; deoxycytidine; deoxyadenosine; debrisoquin; deoxyguanosine; dehydroascorbic acid; dehydroepiandrosterone sulfate; dihydrofolate; digalactosylceramidesulfate; deoxyinosine; edaravone; 2,6-dimethylheptanoyl-carnitine; dopamine-3-O-sulfate; deoxyuridine; aflatoxin B1-exo-8,9-epoxide; estradiol-17beta; estrone-glucuronide; estrone 3-sulfate; formate; fucfucfucgalacglc13galacglcgal14acglcgalgluside heparan sulfate; 6-deoxy-L-galactose; globoside; GD1c; GDP; betaine; glycerate; GMP; GQ1b; GQ1balpha; guanosine; GSSG; GSH; GTP; H2O2; 4-hydroxy-17beta-estradiol; hypoxanthine; IMP; inositol; inosine; cystine; leukotriene B4; leukotriene C4; LTD4; leukotriene E4; limonene; maltose; methanol; L-metanephrine; 3-mercaptolactate-cysteine-disulfide; methylglyoxal; NAD+; NADP+; nicotinamide; NO; norepinephrine sulfate; O2-; 9-O-acetylated-GD3; hydroxide; omeprazole; (1R,2S)-naphthalene 1,2-oxide; phenylacetylglutamine; progesterone; prostaglandin D2; prostaglandin E1; prostaglandin E2; prostaglandin F2alpha; pyridoxamine; pyridoxal; ribitol; retinoate; retinoyl-glucuronide; ribose; (S)-3-sulfolactate; sphinganine-1-phosphate; sphingosine-1-phosphate; serotonin; succinate; sucrose; D-tagatose; taurine; thiocyanate; THF; thymine; thymidine; thyroxine; triiodothyronine; testosterone; thiosulfate; thromboxane A2; UDP; UMP; uracil; urea; uridine; UTP; vitamin D2; vitamin D3; galactosylglycerol; XTP; estriol; etiocholanolone; D-ornithine; D-arginine; creatinine; glucose-1,6-bisphosphate; L-iduronic acid; agmatine; D-glucitol; G00022; orotate; pyridoxal-phosphate; xanthurenate; homovanillate; G00040.
Boundary reactions, extracellular, both ways: G00079; V3(NeuAc)2-Gb5Cer; n5m2masn; coproporphyrin I; coproporphyrin III; gpi_sig; dgpi_prot heparan sulfate; dem2emgacpail_prot heparan sulfate; mem2emgacpail_prot heparan sulfate; m3gacpail_prot heparan sulfate; spermine; dolichol; glycogen; adrenic acid; eicosanoate; arachidonate; ATP; DPA; DHA; 1,2-diacylglycerol-LD-TAG pool; dihomo-gamma-linolenate; omega-3-arachidonic acid; elaidate; (S)-Glycerate; palmitate; palmitolate; cerotic acid; histamine; margaric acid; lignocerate; gamma-linolenate; 2-lysolecithin pool; 1-acylglycerol-3P pool; nervonic acid; stearate; oleate; PC-LD pool; PG-CL pool; Phytanate; PS-LD pool; pentadecylic acid; retinyl-ester; stearidonic acid; TAG-VLDL pool; (6Z,9Z,12Z,15Z,18Z,21Z)-THA; (6Z,9Z,12Z,15Z,18Z)-TPA; EPA; myristic acid; cis-vaccenic acid; cholest-5-ene-3beta,7alpha,24(S)-triol; cholest-5-ene-3beta,7alpha,25-triol; cholest-5-ene-3beta,7alpha,27-triol; 4-aminobutanal; CTP; dGMP; dGTP; DHAP; FAD; formaldehyde; glucose-1-phosphate; 3-ketolactose; uroporphyrinogen I; coproporphyrinogen I; GM1; PRPP; UDP-glucose; CDP; apoA1; MAM00186s; chitobiose; Chenodeoxycholate; taurolithocholate; glycolithocholate; tauroursodeoxycholate; glycoursodeoxycholate; sulfochenodeoxycholate; lithocholate; ursodeoxycholate; sulfoglycolithocholate; sulfotaurolithocholate; reverse triiodthyronine; prostaglandin A1; prostaglandin A2; prostaglandin B2; prostaglandin E3; prostaglandin F1alpha; hypothiocyanite; Cyanosulfurous Acid Anion; Cyanate; 2,3-cyclic-UMP; 3-UMP; hypochlorite; nitryl-chloride; gamma-CEHC-glucuronide; gamma-carboxyethyl-hydroxychroman; ceramide pool; alloxan; hepoxilin A3; 3-Hydroxy Butyryl Carnitine; 3-Hydroxydodecanoylcarnitine; 3-Hydroxydecanoylcarnitine; 3-Hydroxyhexadecenoylcarnitine; 3-Hydroxyhexadecanoylcarnitine; 3-Hydroxy-Isovaleryl Carnitine; 3-Hydroxyoctadecadienoylcarnitine; 3-Hydroxyoctadecanoyl Carnitine; 3-Hydroxy-Tetradecanoyl Carnitine; 3-Hydroxy Tetradecenoyl-7-Carnitine; 3-Hydroxy Trans7,10-Hexadecadienoyl Carnitine; 3-Hydroxy Trans5,8Tetradecadienoyl Carnitine; Decanoyl Carnitine; Sebacoyl Carnitine; Dodecanedioyl Carnitine; Hexadecanedioic Acid Mono-L-Carnitine Ester; O-butanoylcarnitine; Tiglyl Carnitine; Glutaryl Carnitine; Hexanoyl Carnitine; Adipoyl Carnitine; L-octanoylcarnitine; Suberyl Carnitine; cis-erucic acid; behenic acid; Docosanedioicacid; Isovaleryl Carnitine; trans-4-hydroxy-L-proline; carnosine; 3alpha,12alpha-dihydroxy-5beta-cholanate; Glycylsarcosine; Leucylleucine; taurodeoxycholate; FMN; ubiquinone; ubiquinol; 4-hydroxyphenylpyruvate; 3-methyl-2-oxobutyrate; 2-oxo-3-methylvalerate; 4-methyl-2-oxopentanoate; 5-oxoproline; SAH; anthranilate; N-carbamoyl-L-aspartate; 2-phospho-D-glycerate; 5-hydroxyindoleacetate; phosphocholine; L-cystathionine; dCMP; dimethylglycine; ethanolamine-phosphate; sn-glycerol-3-PC.
Boundary reactions, extracellular, both ways: glyceraldehyde; guanidinoacetate; homocysteine; isocitrate; 4-hydroxy-2-quinolinecarboxylic acid; L-2-aminoadipate; kynurenine; PEP; quinolinate; xanthosine; 3-phospho-D-glycerate; 3-hydroxyanthranilate; UDP-glucuronate; 3-hydroxy-L-kynurenine; nicotinate ribonucleotide; sn-glycerol-3-phosphate; argininosuccinate; O-acetylcarnitine; O-propanoylcarnitine; octadecenoylcarnitine(5); stearoylcarnitine; L-palmitoylcarnitine; 8,9-EET; 12(S)-HPETE; 15(S)-HPETE; 15-Keto-Prostaglandin F2A; 4-hydroxyphenyllactate; 3-hydroxyisobutyrate; hydracrylate; 3-(3-Hydroxy-Phenyl)Propionate Hydroxy Derivative Glucuronide; 3-Methylhistidine; 4-acetamidobutanoate; gamma-butyrobetaine; 5,6-Dihydrouracil; 5(S)-HPETE; provitamin D3; Acetyl-Glycine; N-acetylornithine; Adipic Acid; SAM; (S)-2-aminobutanoate; 13(S)-HPODE; 5(S)-HETE; prostaglandin J2; lipoxin A4; anandamide; 5,6-EET; 11,12-EET; 14,15-EET; 9(10)-EpOME; 12(13)-EpOME; 6-oxo-prostaglandin F1alpha; beta-hydroxy-beta-methylbutyrate; 3-O-methyldopa; 6-trans-LTB4; 15(S)-HETrE; 15-deoxy-PGD2; androsterone sulfate; 15(S)-HEPE; leukotriene B5; 14,15-DiHETE; cortisone; Dodecanedioic Acid; (9E)-octadecenoylcarnitine; methylmalonate; Hexadecanediocacid; homogentisate; Homocitrulline; hexanoyl-CoA; linoleic-carnitine; L-pipecolate; (R)-mevalonate; L-hydroxylysine; Sebacicacid; Suberic Acid; N6,N6,N6-trimethyl-L-lysine; tetradecenoylcarnitine(5); thromboxane B2; urocanate; 10-HETE; 3-(3-Hydroxy-Phenyl)Propionate; 3-methoxytyramine; 5-aminolevulinate; D-Arabitol; allantoin; cis-gondoic acid; lauric acid; glycolate; phenylacetate; 3-phosphoserine; (9E)-tetradecenoic acid; hippurate; benzoate; normetanephrine; 16alpha-hydroxyestrone; retinal; maltotetraose; L-Prolinylglycine; dihydrobiopterin; tetrahydrobiopterin; Glutaminyl-Asparaginyl-Glutamine; SM pool; L-Homocystine; F1alpha; N-acetylgalactosamine; N-acetylneuraminate; azelaic acid; O-methylhippurate; glycogenin G4G4; 3alpha,7alpha-dihydroxy-5beta-cholestanate; 3alpha,7alpha,12alpha-trihydroxy-5beta-cholestanate; 7alpha-hydroxycholest-4-en-3-one; 7-Ketolithocholate; 2-oxobutyrate; D-gluconic acid; fumarate; Glycylproline; malate; PPi; indoleacetate; NH4+; galactitol; glucuronate; putrescine; spermidine; xanthine; 4-hydroxybenzoate; 3,4-dihydroxyphenylacetate; phenylpyruvate; tyramine; 2-hydroxyphenylacetate; lanosterol; vanillylmandelate; glyoxalate; isovalerylglycine; Succinylacetone; 2-Hydroxy-3-Methyl-Valerate; 2-Hydroxy-Isovalerate; 2-Methyl-3-Hydroxy-Valerate; 3-Hydroxy-3-Methyl-Glutarate; 3-Hydroxy-Glutarate; 4-Hydroxy-Butyrate; N-acetyl-L-cysteine; 4-coumarate; 15(R)-HEPE; ecgonine-methyl ester; 12-hydroxy-arachidonate; 18-hydroxy-arachidonate; squalene; 5-guanidino-2-oxopentanoate.
Boundary reactions, extracellular, both ways: 4-androstene-3,17-dione; dehydroepiandrosterone; 5alpha-androstane-3,17-dione; 5alpha-androstane-3alpha,17beta-diol; estrone; 2-hydroxyestrone; 2-methoxyestradiol-17beta; 21-hydroxyallopregnanolone; 11-deoxycortisol; 11-deoxycorticosterone; pregnenolone; allopregnanolone; 17alpha-hydroxyprogesterone; 17alpha-hydroxypregnenolone; 5alpha-pregnane-3,20-dione; pregnenolone sulfate; 17alpha-hydroxypregnenolone sulfate; 24-hydroxycholesterol; 26-hydroxycholesterol; 25-hydroxycholesterol; desmosterol; cholesterol-sulfate; 3-iodo-L-tyrosine; 3,5-diiodo-L-tyrosine; 13-cis-retinoate; 9-cis-retinoate; 2,5-dihydroxybenzoate; 3,4-dihydroxymandelate; formyl-N-acetyl-5-methoxykynurenamine; peroxynitrite; (18R)-HEPE; 5(S)-HEPE; 5,15-DiHETE; 11-dehydro-thromboxane B2; 4-hydroxy-2-nonenal; homocysteine-thiolactone; gamma-glutamyl-cysteine; N8-acetylspermidine; 5-methoxytryptophol; melatonin; 6-hydroxymelatonin; picolinic acid; N-methylsalsolinol; salsolinol; uroporphyrin I; N-methylhistamine; porphobilinogen; 1,3-diaminopropane; methylamine; propane-1,2-diol; L-xylulose; D-xylulose; malonic-dialdehyde; sphingosine; hexadecenoylcarnitine(9); imidazole-4-acetate; 5-hydroxytryptophol; 5,10-methylene-THF; protoporphyrin; aminoacetone; quinonoid dihydrobiopterin; sphinganine; selenomethionine; N1-acetylspermidine; calcitriol; pristanic acid; 12,13-hydroxyoctadec-9(z)-enoate; 9,10-hydroxyoctadec-12(Z)-enoate; fructose-1,6-bisphosphate; cocaine; 5-amino-2-oxopentanoic acid; apoC1; apoE; Dopamine 4-O-Sulphate; 5-S-glutathionyl-dopamine; GD3; glucosylceramide pool; GM3; CMP-N-acetylneuraminate; GD2; GD1a; 3,4-Dihydroxyphenylethanol; PI pool; 12(S)-HHT; 5-S-Cysteinylglycine Dopa; NADH; Ursodeoxycholic acid 3-sulfate; 3'-S-hydroxy-pravastatin; 3'-S-hydroxy-pravastatin-tetranor; acetaminophen/paracetamol; allopurinol; desacyl dehydro-pravastatin; oxypurinol; pravastatin; sulphate-conjugate-acetaminophen; 2-arachidonoylglycerol; TAG-chylomicron pool; fatty acid-chylomicron pool; 1-acylglycerol-chylomicron pool; fatty acid-VLDL pool; 1-acylglycerol-VLDL pool; (10Z)-heptadecenoic acid; (11Z,14Z)-eicosadienoic acid; (11Z,14Z,17Z)-eicosatrienoic acid; (13Z)-eicosenoic acid; (13Z,16Z)-docosadienoic acid; (7Z)-tetradecenoic acid; 10,13,16-docosatriynoic acid; 12,15,18,21-tetracosatetraenoic acid; 13,16,19-docosatrienoic acid; 9-eicosenoic acid; 9-heptadecylenic acid; cis-cetoleic acid; henicosanoic acid; mead acid; physeteric acid; tricosanoic acid; tridecylic acid; ximenic acid; retinyl palmitate; biomass; chenodiol; LacCer pool; steroids; xenobiotics; arachidonate derivatives; 1,2-diacylglycerol-LD-PC pool; dehydrocholic acid; omega-muricholic acid; taurohyocholic acid; glycohyocholic acid; glycohyodeoxycholic acid; glycodehydrocholic acid; hyocholic acid; tauro-omega-muricholic acid; taurodehydrocholic acid.
Boundary reactions, extracellular, closed by default: chylomicron; SMCFA-blood-pool; heptylic acid; undecylic acid; NEFA blood pool in; VLDL; HDL; LDL; chylomicron remnant; VLDL remnant; HDL remnant; NEFA blood pool out; phospholipids extracellular pool; PNP; thiamin-PPP; biocytin; heparan sulfate proteoglycan; keratan sulfate I, degradation product 1; hyaluronan biosynthesis, precursor 1; de-Fuc form of PA6; PA6; n2m2nmasn; LPL; iodide; gamma-tocotrienol; chitin-component; 1-organyl-2-lyso-sn-glycero-3-phosphocholine; 10-formyl-THF-glu(5); 10-formyl-THF-glu(6); (24R)-24,25-dihydroxycalciol; 4-nitrocatechol; 4-hydroxy-tolbutamide; 4-nitrophenyl-sulfate; 5alpha-dihydrotestosterone-glucuronide; 5alpha-dihydrotestosterone-sulfate; pentaglutamyl-folate(DHF); pentaglutamyl-folate(THF); hexaglutamyl-folate(DHF); 6beta-hydroxytestosterone; hexaglutamyl-folate(THF); type III A glycolipid; type IIIAb; N-acetylglucosamine; acetylcholine; sialyl(2,3)-sialyl(2,6)-galactosylgloboside; 3,8-LD1; disialylgalactosylgloboside; VI3NeuAc-nLc6Cer; 1-alkyl-2-lysoglycerol-3-phosphocholine; alpha-pinene-oxide; (+)-alpha-pinene; bilirubin-bisglucuronoside; bilirubin-monoglucuronoside; CMP; coumarin; deoxyribose; ebastine; hydroxylated-ebastine; 16-glucuronide-estriol; III3Fuc-nLc6Cer; glycolipid; fucacgalfucgalacglcgalgluside heparan sulfate; IV3NeuAc,III3Fuc-nLc4Cer; IV3Neu5Ac,III4Fuc-Lc4Cer; fucfuc132galacglcgal14acglcgalgluside heparan sulfate; fucfucfucgalacglcgal14acglcgalgluside heparan sulfate; lacto-N-fucopentaosyl-III-ceramide; fucgalfucgalacglcgalgluside heparan sulfate; fucosyl-galactosylgloboside; gal-glcnac-gal-globoside; galfuc12gal14acglcgalgluside heparan sulfate; galfucgalacglcgal14acglcgalgluside heparan sulfate; galgalfucfucgalacglcgalacglcgal14acglcgalgluside heparan sulfate; galgalgalthcrm heparan sulfate; GD1beta; (5-L-glutamyl)-L-amino acid; GP1c; GP1calpha; GT1a; guanine; umbelliferone; 6-hydroxypaclitaxel; IDP; leukotriene A4; maltotriose; nifedipine; hydroxy-nifedipine; 9-O-acetylated-GT3; [protein]-L-lysine; perillyl alcohol; sphingosylphosphorylcholine; starch structure 1; starch structure 2; paclitaxel; tolbutamide; trehalose; 3,5,3-triiodothyronine-4-sulfate; testosterone glucuronide; testosterone sulfate; tyramine-O-sulfate; 12-hydroxydodecanoic acid; 14-hydroxytetradecanoic acid; 16-hydroxyhexadecanoic acid; 19-hydroxytestosterone; maltodecaose; phenylacetylglycine; itaconate; ADP-glucose; ADP-mannose; D-ribulose; hyodeoxycholate; glycodeoxycholate; 4-nitrophenyl-phosphate; 5-L-gamma-glutamyl; G00032; G00086; N-acetyl-D-mannosamine; spermine dialdehyde; G00082; G00083; glcnac-alpha-1,4-core 2; 3-deoxy-D-glycero-D-galacto-2-nonulosonic acid; eumelanin; core 5; core 7; core 8; 4-hydroxyretinoic acid; albumin; Fatty Acid 9-Cis-Retinol; ceramide-1P pool; (4Z,7Z,10Z,13Z,16Z)-DPA; Ley Glycolipid; Leb Glycolipid; glycogenin G4G7; Glycogen, Structure 4 (Glycogenin-1,6-{2[1,4-Glc], [1,4-Glc]}); Glycogen, Structure 5 (Glycogenin-2[1,4-Glc]); (6Z,9Z)-octadecadienoic acid; PE-LD pool; (9Z,12Z,15Z,18Z,21Z)-TPA; (9Z,12Z,15Z,18Z)-TTA; cholesterol-ester pool; 6-[(1S,2R)-1,2-dihydroxy-3-triphosphooxypropyl]-7,8-dihydropterin; glycerone; dTMP; dTTP; isomaltose; 3-keto-beta-D-galactose; lactose-6-phosphate; gamma-glutamyl-beta-cyanoalanine; gamma-glutamyl-3-aminopropiononitrile.
Boundary reactions, extracellular, closed by default: GM2; prostaglandin H2; prostaglandin I2; dTDP; L-3-cyanoalanine; antichymotrypsin; antitrypsin; fibrinogen; haptoglobin; plasminogen; prothrombin; prostaglandin B1; prostaglandin C1; prostaglandin C2; prostaglandin G2; malonyl-CoA; eicosanoyl-CoA; CoA; 3-oxodocosanoyl-CoA; spermine monoaldehyde; spermidine monoaldehyde 2; spermidine dialdehyde; spermidine monoaldehyde 1; maltopentaose; beta-casomorphin; beta-casomorphin (1-6); neocasomorphin; neocasomorphin (1-5); apelin-13; apelin-(1-12); maltoheptaose; maltononaose; kinetensin; kinetensin 1-7; kinetensin 1-8; neuromedin N; neuromedin N(1-4); kinetensin 1-3; kinetensin 4-8; N-acetyl-seryl-aspartyl-lysyl-proline; N-acetyl-seryl-aspartate; lysyl-proline; UDP-galactose; D-galactosyl-N-acylsphingosine; alpha-CEHC-glucuronide; 3-carboxy-alpha-chromanol; Malonyl Carnitine; Succinyl Carnitine; Lauroyl Carnitine; Tetradecadienoyl Carnitine; D-alanyl-D-alanine; Beta-Glucans; Beta Glucan-Glycocholate Complex; Beta Glucan-Taurocholic Acid Complex; Beta Glucan-Taurodeoxycholic Acid Complex; Glycyl-Glycine; Gums; Guar Gum-Deoxyxholic Acid Complex; Guar Gum-Glycocholate Complex; Guar Gum-Taurocholic Acid Complex; Leucyl-Glycine; Pectin; Pectin-Deoxycholic Acid Complex; Pectin-Glycocholate Complex; Pectin-Taurocholic Acid Complex; Psyllium; Psillium-Glycocholic Acid Complex; Psyllium-Taurocholic Acid Complex; Psyllium-Taurodeoxycholic Acid Complex; S-Sulfo-L-Cysteine; cysteamine; dephospho-CoA; hypotaurine; phosphopantetheine; pantetheine; 5-methylthioadenosine; AICAR; 3-ureidopropionate; xanthosine-5-phosphate; orotidine-5-phosphate; (6Z,9Z)-octadecadienoylcarnitine; palmitoleoyl-carnitine; 3-Methyl-Thio-Propionate; 21-hydroxypregnenolone; 2-oxoadipate; 3-ureidoisobutyrate; dihydrothymine; Acetyl-L-Lysine; Acetyl-Threonine; 2-Hydroxyadipic Acid; 19-Hydroxyandrost-4-Ene-3,17-Dione; biliverdin; N-acetylmethionine; lipoxin B4; N-acetyl-L-alanine; N-acetyl-L-asparagine; 5,12,20-TriHETE; N-formimino-L-glutamate; homocarnosine; 20-COOH-LTB4; 20-OH-LTB4; inositol-1-phosphate; N-acetyl-L-aspartate; N-(omega)-hydroxyarginine; saccharopine; Cia-5,8, Tetradecadienoic Acid; threonate; 1-Vaccenoyl-Cholesterol, Cholesterol-Ester (18:1, Delta 11); 1-Linoleoyl-Cholesterol, Cholesterol-Ester (18:2, Delta 9, 12); 1-Gamma-Linolenoyl-Cholesterol, Cholesterol-Ester (18:3, Delta 6, 9, 12); Cholesteryl Arachidonate, Cholesterol-Ester (20:4, Delta 5,8,11,14); 1-Timnodnoyl-Cholesterol, Cholesterol-Ester (20:5, Delta 5,8,11,14,17); Cholesteryl Docosahexanoate, Cholesterol-Ester (22:6, Delta 4,7,10,13,16,19); Acetyl Isoleucine (Chemspider Id: 9964364); N-Acetylleucine; Acetylhomoserine; Phenylacetylglycine_phacgly; N-acetyl-L-glutamate; Glycerol 2-Phosphate; L-cysteate; OAA; Phenyllactate; P-Cresol; P-Cresol Sulfate; Alanyl-Arginyl-Cysteine; Alanyl-Arginyl-Glycine; Alanyl-Asparaginyl-Leucine; Alanyl-Glycyl-Lysine; Alanyl-Histidyl-Alanine; Alanyl-Lysine-Threonine; Arginyl-Alanyl-Alanine; Arginyl-Alanine-Phenylalanine; Arginyl-Alanyl-Threonine; Arginyl-Arginine; Arginyl-Arginyl-Lysine; Arginyl-Arginyl-Metheonine; Arginyl-Cystinyl-Glycine; Arginyl-Cystinyl-Serine; Arginyl-Glutamyl-Glutamate; Arginyl-Glutamyl-Proline; Arginyl-Glycyl-Glycine; Arginyl-Histidyl-Threonine; Arginyl-Leucyl-Phenylalanine; Arginyl-Lysyl-Aspartate; Arginyl-Phenylalanine-Arginine; Arginyl-Prolyl-Methionine; Arginyl-Prolyl-Threonine; Arginyl-Seryl-Serine; Argtyrval; Arginyl-Valyl-Cysteine.
Boundary reactions, extracellular, closed by default: Arginyl-Valyl-Tryptophan; Asparaginyl-Asparaginyl-Arginine; Asparaginyl-Cysteinyl-Cysteine; Asparaginyl-Methionyl-Proline; Asparaginyl-Phenylalanyl-Aspartate; Asparaginyl-Phenylalanyl-Cysteine; Asparaginyl-Tyrosyl-Glycine; Asparaginyl-Tyrosyl-Phenylalanine; Asparaginyl-Tyrosyl-Threonine; Asparaginyl-Alanyl-Arginine; Aspartyl-Asparaginyl-Glutamate; Aspartyl-Glutamate; Aspartyl-Glutamyl-Proline; Aspartyl-Glutamyl-Tryptophan; Aspartyl-Histidyl-Cysteine; Aspartyl-Histidyl-Proline; Aspartyl-Lysyl-Glutamate; Aspartyl-Lysyl-Histidine; Aspartyl-Methionyl-Aspartate; Aspartyl-Prolyl-Lysine; Aspartyl-Valyl-Asparagine; Cystyl-Asparaginyl-Methionine; Cystyl-Aspartyl-Phenylalanine; Cystyl-Cysteine; Cystyl-Glutaminyl-Methionine; Cystyl-Glutamyl-Histidine; Cystyl-Glutamyl-Tryptophan; Cystyl-Leucyl-Threonine; Cystyl-Seryl-Methionine; Cystyl-Tyrosyl-Asparagine; Glutaminyl-Histidyl-Histidine; Glutaminyl-Histidyl-Lysine; Glutaminyl-Lysyl-Lysine; Glutaminyl-Lysyl-Tryptophan; Glutaminyl-Prolyl-Glutamate; Glutaminyl-Tryptophanyl-Glutamate; Glutaminyl-Tyrosyl-Leucine; Glutaminyl-Arginyl-Leucine; Glutaminyl-Asparaginyl-Leucine; Glutamyl-Glutamate; Glutamyl-Isoleucyl-Lysine; Glutamyl-Leucine; Glutamyl-Methionine; Glutamyl-Methioninyl-Histidine; Glutamyl-Threonine; Glutamyl-Threonyl-Lysine; Glutamyl-Tryptophanyl-Alanine; Glycyl-Histidyl-Asparagine; Glycyl-Histidyl-Lysine; Glycyl-Lysyl-Cysteine; Glycyl-Lysyl-Phenylalanine; Glycyl-Tyrosyl-Lysine; Glycyl-Valyl-Histidine; Histidyl-Arginyl-Cysteine; Histidyl-Arginyl-Serine; Histidyl-Aspartate; Histidyl-Cystyl-Cysteine; Histidyl-Glutaminyl-Alanine; Histidyl-Glutamate; Histidyl-Glutamyl-Glutamine; Histidyl-Lysyl-Lysine; Histidyl-Histidyl-Lysine; Histidyl-Lysyl-Alanine; Histidyl-Lysyl-Glutamate; Histidyl-Lysyl-Isoleucine; Histidyl-Lysyl-Threonine; Histidyl-Lysyl-Valine; Histidyl-Methionine; Histidyl-Methionyl-Glutamine; Histidyl-Phenylalanyl-Arginine; Histidyl-Prolyl-Lysine; Histidyl-Tryptophanyl-Histidine; Isoleucyl-Arginyl-Isoleucine; Isoleucyl-Asparaginyl-Histidine; Isolecyl-Aspartate; Isolecyl-Glutaminyl-Glutamate; Isolecyl-Glycyl-Arginine; Isolecyl-Prolyl-Lysine; Isolecyl-Seryl-Arginine; Isolecyl-Tryptophanyl-Tyrosine; Leucyl-Alanyl-Arginine; Leucyl-Asparaginyl-Aspartate; Leucyl-Aspartyl-Lysine; Leucyl-Leucyl-Tryptophan; Leucyl-Proline; Leucyl-Prolyl-Arginine; Leucyl-Seryl-Tryptophan; Leucyl-Tryptophan; Leucyl-Tryptophanyl-Arginine; Leucyl-Tyrosyl-Tyrosine; Leucyl-Valine; Lysyl-Arginyl-Leucine; Lysyl-Cysteinyl-Histidine; Lysyl-Glutaminyl-Phenylalanine; Lysyl-Glutamyl-Glutamate; Lysyl-Lysyl-Lysine; Lysyl-Phenylalanyl-Isoleucine; Lysyl-Tryptophanyl-Arginine; Lysyl-Tyrosyl-Isoleucine; Lysyl-Valyl-Phenylalanine; Lysyl-Valyl-Tryptophan; Methionyl-Arginyl-Leucine; Methionyl-Asparaginyl-Tyrosine; Methionyl-Glutaminyl-Tyrosine; Methionyl-Glycyl-Arginine; Methionyl-Histidyl-Lysine; Methionyl-Methionyl-Isoleucine; Methionyl-Phenylalanyl-Arginine; Methionyl-Tryptophanyl-Phenylalanine; Phenylalanyl-Asparaginyl-Methionine; Phenylalanyl-Aspartate; Phenylalanyl-Glutaminyl-Phenylalanine; Phenylalanyl-Leucine; Phenylalanyl-Leucyl-Aspartate; Phenylalanyl-Leucyl-Histidine; Phenylalanyl-Lysyl-Alanine; Phenylalanyl-Lysyl-Proline; Phenylalanyl-Phenylalanine; Phenylalanyl-Phenylalaninyl-Asparagine; Phenylalanyl-Phenylalaninyl-Threonine; Phenylalanyl-Prolyl-Arginine; Phenylalanyl-Seryl-Tryptophan; Phenylalanyl-Threonyl-Lysine; Phenylalanyl-Tryptophanyl-Leucine; Phenylalanyl-Tyrosine; Phenylalanyl-Tyrosinyl-Glutamine; Phenylalanyl-Tyrosinyl-Lysine; Prolyl-Arginyl-Aspartate; Prolyl-Arginyl-Cysteine; Prolyl-Asparaginyl-Cysteine; Prolyl-Cysteine; Prolyl-Glutaminyl-Proline; Prolyl-Glutamatsyl-Lysine; Prolyl-Histidine; Prolyl-Histidyl-Tyrosine; Prolyl-Leucyl-Arginine; Prolyl-Lysyl-Proline; Prolyl-Phenylalanine; Prolyl-Prolyl-Arginine; Prolyl-Prolyl-Proline; Prolyl-Tryptophanyl-Lysine; Prolyl-Tryptophanyl-Threonine; Prolyl-Valyl-Glutamine; Seryl-Arginyl-Alanine; Seryl-Arginyl-Tryptophan; Seryl-Cysteinyl-Arginine; Seryl-Glycyl-Glutamate; Seryl-Lysyl-Histidine; Seryl-Phenylalanyl-Lysine; Seryl-Tryptophanyl-Histidine.
Boundary reactions, extracellular, closed by default: Threonyl-Arginyl-Tyrosine; Threonyl-Asparaginyl-Tyrosine; Threonyl-Glutaminyl-Glutamate; Threonyl-Glutaminyl-Tyrosine; Threonyl-Histidinyl-Histidine; Threonyl-Isoleucyl-Arginine; Threonyl-Methionyl-Arginine; Threonyl-Phenylalanyl-Arginine; Threonyl-Seryl-Arginine; Threonyl-Threonyl-Arginine; Threonyl-Tyrosyl-Methionine; Tryptophanyl-Alanyl-Proline; Tryptophanyl-Arginyl-Alanine; Tryptophanyl-Aspartyl-Aspartate; Tryptophanyl-Glutaminyl-Glutamine; Tryptophanyl-Glutamyl-Glycine; Tryptophanyl-Glutamyl-Leucine; Tryptophanyl-Glutamyl-Proline; Tryptophanyl-Glutamyl-Tyrosine; Tryptophanyl-Glycyl-Leucine; Tryptophanyl-Glycyl-Phenylalanine; Tryptophanyl-Glycyl-Valine; Tryptophanyl-Histidyl-Methionine; Tryptophanyl-Isoleucyl-Lysine; Tryptophanyl-Isoleucyl-Tryptophan; Tryptophanyl-Leucyl-Valine; Tryptophanyl-Lysine; Tryptophanyl-Methionyl-Arginine; Tryptophanyl-Methionyl-Valine; Tryptophanyl-Phenylalanine; Tryptophanyl-Prolyl-Glycine; Tryptophanyl-Prolyl-Leucine; Tryptophanyl-Prolyl-Valine; Tryptophanyl-Seryl-Tyrosine; Tryptophanyl-Threonyl-Glutamate; Tryptophanyl-Threonyl-Isoleucine; Tryptophanyl-Threonyl-Tyrosine; Tryptophanyl-Tyrosyl-Glutamine; Tryptophanyl-Tyrosyl-Tyrosine; Tryptophanyl-Valyl-Aspartate; Tyrosyl-Alanine; Tyrosyl-Alaninyl-Phenylalanine; Tyrosyl-Arginyl-Glutamate; Tyrosyl-Arginyl-Serine; Tyrosyl-Aspartyl-Arginine; Tyrosyl-Cysteinyl-Glycine; Tyrosyl-Cysteinyl-Threonine; Tyrosyl-Glutamate; Tyrosyl-Leucyl-Arginine; Tyrosyl-Phenylalanyl-Tyrosine; Tyrosyl-Threonine; Tyrosyl-Tryptophanyl-Phenylalanine; Tyrosyl-Tyrosine; Tyrosyl-Valyl-Methionine; Valyl-Arginyl-Glycine; Valyl-Histidyl-Asparagine; Valyl-Leucyl-Phenylalanine; Valyl-Lysyl-Tyrosine; Valyl-Phenylalanyl-Arginine; Valyl-Prolyl-Tryptophan; Valyl-Seryl-Arginine; Valyl-Tryptophanyl-Phenylalanine; Valyl-Tryptophanyl-Valine; Valyl-Valine; Tryptophanyl-Glycyl-Aspartate; Hexanoate (N-C6:0); core 4; glcnac-alpha-1,4-core 1; de-Fuc form of PA6 (wo peptide linkage); creatine-phosphate; cis-aconitate; 5beta-cholestane-3alpha,7alpha,26-triol; 7alpha,12alpha-dihydroxycholest-4-en-3-one; Glycylleucine; Glycyl-Phenylalanine; D-glucarate; maltohexaose; 2-methylbutyrylglycine; 3-methylcrotonoylglycine; N-Acetyl-Tyrosine; Vanil-Lactate; N-Acetylvanilalanine; 2-Methyl-3-Hydroxy-Butyrate; 3-Methyl-Glutaconate; 3-Methyl-Glutarate; Propionyl-Glycine; Mevalonate-Lactone; Tiglyl Glycine; Glutaconate; 3-Hydroxyisovaleric Acid; 3-Hydroxy-Adipate; 3-Hydroxy-Sebacic Acid; 3-Hydoxy-Suberic Acid; 5-Hydroxyhexanoic Acid; 7-Hydroxy-Octanoate; Ethylmalonic Acid; Hexanoyl-Glycine; Methyl-Succinate; Suberyl-Glycine; 7Z,10Z-Hexadecadienoic Acid; (Z,Z,Z)-7,10,13-Hexadecatrienoic Acid; Trans-Delta-2-Heptadecanoic Acid; Trans,Cis,Cis-2,11,14-Eicosatrienoic Acid; 5,8,11,14,17-Eicosapentenoic Acid; isobutyrylglycine; succinate semialdehyde; 16alpha-hydroxydehydroepiandrosterone; 2-hydroxyestradiol-17beta; 2-methoxyestrone; cholesterol-ester-palm; 15-deoxy-prostaglandin J2; tryptamine; S-adenosylmethioninamine; apoB100; apoC2; apoC3; Dopamine-4-O-Glucuronide; Dopamine-3-O-Glucuronide; 4-S-Glutathionyl-5,6-Dihydroxyindoline; 5-S-Cysteinyldopamine; 6,7-dihydroxy-1,2,3,4-tetrahydroisoquinoline; 1,2-dehydrosalsolinol; 5-S-glutathionyl-L-dopa; 5-S-cysteinyldopa; Galactosyl Glucosyl Ceramide; GA1; Ganglioside Gm1; GM1b; GD1b; GT1b; 3-Dehydrochenodeoxychollyc acid; 7oxo-3alpha-hydroxy-5beta-cholan-24-oic acid; 3-Dehydrocholic acid; 3oxo-7alpha,12alpha-Dihydroxy-5beta-cholan-24-oic acid; 3-dehydro-Deoxycholate; 3-dehydro-Lithocholate; Cholic acid-24glucuronide, CA-24G; Cholic acid 3-sulfate; Chenodeoxycholic acid-24glucuronide, CDCA-24G; Chenodeoxycholic acid-3glucuronide, CDCA-3G; Deoxycholic acid-24glucuronide, CDA-24G; Deoxycholic acid-3glucuronide, CDA-3G; Deoxycholic acid 3-sulfate; Glycocholic acid 3-sulfate; Glycochenodeoxycholic acid 3-sulfate; Glycodeoxycholic acid 3-sulfate; Glycoursodeoxycholic acid 3-sulfate; Hyocholic acid-24glucuronide, HCA-24G; Hyocholic acid-6glucuronide, HCA-6G; Hyodeoxycholic acid-24glucuronide, HDCA-24G; Hyodeoxycholic acid-6glucuronide, HDCA-6G; Hyocholic acid; gamma-Muricholate.
Boundary reactions, extracellular, closed by default: Lithocholic acid-24glucuronide, CDCA-24G; Lithocholic acid-3glucuronide, CDCA-3G; Lithocholic acid 3-sulfate; Taurocholic acid 3-sulfate; Taurochenodeoxycholic acid 3-sulfate; Taurodeoxycholic acid 3-sulfate; Taurohyocholic acid; N-(3alpha,6alpha,7alpha-Trihydroxy-5beta-cholan-24-oyl)taurine; Tauroursodeoxycholic acid 3-sulfate; 12-HT or M-VI, 12-hydroxy tacrolimus; 13,31-O-Didesmethyl-tacrolimus; 13-O-desmethyl tacrolimus, 13-DMT or M-I; 1,4-Dihydroxy-midazolam; 13,15-O-didesmethyl tacrolimus; 15,31-O-Didesmethyl-tacrolimus; 15-DMT or M-III, 15-O-desmethyl tacrolimus; 1-hydroxy S-ibuprofen; 1-hydroxy S-ibuprofen-glucuronide; 1'-OH-midazolam-glucuronide; 1'-OH-midazolam; 2-hydroxy-atorvastatin-acid / ortho-hydroxy-atorvastatin acid; 2-hydroxy-atorvastatin-acyl-glucuronide; 2-hydroxy-atorvastatin-lactone / ortho-hydroxy-atorvastatin lactone; 2-hydroxy-atorvastatin-lactone-glucuronide; 2-hydroxy-R-ibuprofen; 2-hydroxy-S-ibuprofen; 2-hydroxy S-ibuprofen-glucuronide; 31-DMT or M-II, 31-O-desmethyl tacrolimus; 3'-alpha,5'beta-dihydroxy-pravastatin / 3'-alpha5'beta6'beta-trihydroxy pravastatin; 3',5'-dihydrodiol-simvastatin-lactone form; 3-hydroxy R-ibuprofen; 3-hydroxy S-ibuprofen; 3-hydroxy S-ibuprofen-glucuronide; 3''-hydroxy-lovastatin acid form; 3'-hydroxy-simvastatin-acid form; 3-alpha-iso-pravastatin; 3-hydroxy-acetaminophen; 4-beta-OH-gliclazide; 4-hydroxy-atorvastatin-acid / para-hydroxy-atorvastatin acid; 4-hydroxy-atorvastatin-lactone / para-hydroxy-atorvastatin lactone; 4-OH-midazolam-glucuronide; 4-OH-midazolam; 3-keto-5,6,-dihydroxy-pravastatin; 5,6-epoxy-3-alpha-iso-pravastatin; 5-hydroxy-fluvastatin; 5-hydroxy-fluvastatin-glucuronide; 6-alpha-OH-gliclazide; 6-beta-OH-gliclazide; 6-beta-OH-gliclazide-glucuronide; 6'-beta-carboxy-simvastatin-acid form; 6-epipravastatin; 6'-beta-hydroxy-lovastatin lactone form; 6'-beta-hydroxy-methyl-simvastatin-acid form; 6'-beta-hydroxy simvastatin acid; 6'-exomethylene-lovastatin-acid form; 6'-exomethylene-lovastatin lactone form; 6-hydroxy-fluvastatin; 6-hydroxy-fluvastatin-glucuronide; 7-alpha-OH-gliclazide; 7-beta-OH-gliclazide; 7-beta-OH-gliclazide-glucuronide; 7-hydroxy-3-alpha-iso-pravastatin; Acetaminophen glucuronide; acetaminophen-glutathione-conjugate; AM19 (cyclosporine); AM1A4N (cyclosporine); AM1Ac (cyclosporine); AM1A (cyclosporine); AM1AL (cyclosporine); AM1c4N9 (cyclosporine); AM1c9 (cyclosporine); AM1c (cyclosporine); AM1c-glucuronide (cyclosporine); AM1 (cyclosporine); AM4N9 (cyclosporine); AM4N (cyclosporine); AM9 (cyclosporine); atorvastatin-acid; atorvastatin-lactone; R-carboxy ibuprofen; S-carboxy ibuprofen; S-carboxy ibuprofen glucuronide; carboxy-gliclazide; cerivastatin; cerivastatin-M1; cerivastatin-M23; cerivastatin-M24; cyclosporine; cyclosporine-sulphate; cysteine-conjugate-acetaminophen; deoxy-fluvastatin-dinor; N-desisopropyl-fluvastatin; dehydro-gliclazide; 31-O-Desmethyl,19-Hydroxy,37, 39-Epoxy-tacrolimus; fluvastatin; des-isopropyl-dihydro-fluvastatin-tetranor; des-isopropyl-dihydro-fluvastatin-tetranor-glucuronide; glucuronide-conjugate of 3-methoxy-acetaminophen; Gliclazide; glucuronide-thiomethyl-acetaminophen conjugate; ibuprofen-R; ibuprofen-S; ibuprofen acyl glucuronide; 3'-hydroxy-iso-delta-4',5'-hydroxy acid form of lovastatin; Losartan-E3174/ losartan-M6; Losartan; Losartan-N1-glucuronide; Losartan-M1; Losartan-M2; Losartan-M4 (glucuronide derivative); Losartan-M5; Losartan-N2-glucuronide / Losartan-M7; lovastatin lactone form; Midazolam; Midazolam-glucuronide; acetaminophen-mercapturate-conjugate/N-acetyl-cysteine-acetaminophen; Methyl-hydroxy-gliclazide; N-desmethyl-rosuvastatin; acid metabolite of nifedipine; lactone form of nifedipine; Nitropyridine metabolite of nifedipine; hydroxy metabolite of nifedipine; oxypurinol-1-riboside; oxypurinol-7-riboside; des-isoproylpropionic-acid-fluvastatin; pitavastatin; pitavastatin-lactone; pitavastatin-M3; pravastatin glucuronide; rosuvastatin; rosuvastatin-5S-lactone; sulphate-conjugate-3-methoxy-acetaminophen; simvastatin lactone form; simvastatin dihydroxy acid form; sulphate-conjugate of thiomethyl-acetaminophen; Tacrolimus; taurine conjugate of S-ibuprofen; threo-isomer of fluvastain; trans-lactone-fluvastatin; Torasemide; Torasemide-M1; Torasemide-M3; Torasemide-M5; triol metabolite of pravastatin; thiomethyl-sulphoxide-acetaminophen-glucuronide; thiomethyl-sulphoxide-acetaminophen-sulphate; 1-alpha,25-dihydroxyvitamin D2; 1,2-diacylglycerol-chylomicron pool; 1,2-diacylglycerol-VLDL pool; fatty acid-uptake pool; (13Z)-octadecenoic acid.
Boundary reactions, extracellular, closed by default: (7Z)-octadecenoic acid; 10,13,16,19-docosatetraenoic acid; 7-palmitoleic acid; 8,11-eicosadienoic acid; nonadecylic acid; bile-PC pool; carbonate; 20-hydroxy-arachidonate; N-formyl-L-glutamate; tauro-hyodeoxycholic acid.